Gut microbiome atlas model msp_1300c: Pantothenate and CoA biosynthesis
Organism: Christensenella minuta (metagenomic species pangenome msp_1300c)
9 reactions.
The model file names no subsystems; reactions are grouped by the subsystem or pathway that their identifiers have in BiGG, VMH, KEGG or MetaCyc, so a group may be only a fragment of its pathway.

1. 2-Acetolactate pyruvate-lyase (carboxylating) (rxn00003), EC 2.2.1.6, 4.1.3.18
   2 Pyruvate + H+ → CO2 + ALCTT  (cytosol)

2. 2,3-Dihydroxy-3-methylbutanoate:NADP+ oxidoreductase (isomerizing) (rxn02186), EC 1.1.1.86
   NADPH + H+ + ALCTT → NADP + 2,3-Dihydroxy-isovalerate  (cytosol)

3. N-((R)-Pantothenoyl)-L-cysteine carboxy-lyase (rxn02129), EC 4.1.1.30
   H+ + N-Pantothenoylcysteine → CO2 + Pantetheine  (cytosol)

4. ATP:pantothenate 4'-phosphotransferase (rxn02128), EC 2.7.1.33, 2.7.1.34
   ATP + Pantetheine → ADP + Phosphopantetheine  (cytosol)

5. ATP:pantetheine-4'-phosphate adenylyltransferase (rxn02175), EC 2.7.7.3
   ATP + Phosphopantetheine ⇌ PPi + Dephospho-CoA  (cytosol)

6. ATP:dephospho-CoA 3'-phosphotransferase (rxn00100), EC 2.7.1.24
   ATP + Dephospho-CoA → ADP + CoA  (cytosol)

7. ATP:pantothenate 4'-phosphotransferase (rxn03047), EC 2.7.1.33
   ATP + N-Pantothenoylcysteine ⇌ ADP + (R)-4'-Phosphopantothenoyl-L-cysteine  (cytosol)

8. ATP:pantothenate 4'-phosphotransferase (rxn12510), EC 2.7.1.33
   ATP + PAN → ADP + 4-phosphopantothenate  (cytosol)

9. (R)-4'-Phosphopantothenate:L-cysteine ligase (rxn12512), EC 6.3.2.5
   ATP + L-Cysteine + 4-phosphopantothenate → PPi + AMP + (R)-4'-Phosphopantothenoyl-L-cysteine  (cytosol)